Reactions with no subsystem in an organism or community that the file does not name
Subsystem of bin55.fa_assembly.RAST.mdl (vicru93/Community-scale-metabolic-modelling-in-AD), a genome-scale metabolic model of an organism or community that the file does not name. It holds 101 reactions and 264 genes.

- ATP + CoA + fa6 -> PPi + AMP + fa6coa in the cytosol. FACOAL160(ISO) (EC 6.2.1.3), encoded by bin55.fa_assembly.RAST.CDS.652 and bin55.fa_assembly.RAST.CDS.652_mRNA. MetaNetX MNXR134818.
- fa6coa + 1-isohexadecanoyl-sn-glycerol 3-phosphate -> CoA + H+ + 1,2-diisohexadecanoyl-sn-glycerol 3-phosphate in the cytosol. isohexadecanoyl-1-acylglycerol-3-phosphate O-acyltransferase (EC 2.3.1.51), encoded by bin55.fa_assembly.RAST.CDS.1364. MetaNetX MNXR136215.
- CTP + 1,2-diisohexadecanoyl-sn-glycerol 3-phosphate -> PPi + H+ + CDP-1,2-diisohexadecanoylglycerol in the cytosol. isohexadecanoyl-phosphatidate cytidylyltransferase (EC 2.7.7.41), encoded by bin55.fa_assembly.RAST.CDS.1088_mRNA and bin55.fa_assembly.RAST.CDS.1088. MetaNetX MNXR136221.
- Glycerol-3-phosphate + CDP-1,2-diisohexadecanoylglycerol <-> CMP + Diisohexadecanoylphosphatidylglycerophosphate in the cytosol. isohexadecanoyl-CDPdiacylglycerol:sn-glycerol-3-phosphate 3-phosphatidyltransferase (EC 2.7.8.5), encoded by bin55.fa_assembly.RAST.CDS.326_mRNA and bin55.fa_assembly.RAST.CDS.985 and bin55.fa_assembly.RAST.CDS.985_mRNA and bin55.fa_assembly.RAST.CDS.326. MetaNetX MNXR136260.
- CoA + Myristoyl-ACP <-> Myristoyl-CoA + ACP in the cytosol. [Acyl-carrier-protein] acetyltransferase, encoded by bin55.fa_assembly.RAST.CDS.344_mRNA and bin55.fa_assembly.RAST.CDS.344. MetaNetX MNXR123649.
- H+ + Myristoyl-CoA + 1-tetradecanoyl-sn-glycerol 3-phosphate -> CoA + 1,2-ditetradecanoyl-sn-glycerol 3-phosphate in the cytosol. myristoyl-1-acylglycerol-3-phosphate O-acyltransferase (EC 2.3.1.51), encoded by bin55.fa_assembly.RAST.CDS.1364. MetaNetX MNXR120587.
- 0.0185166 DNA + 0.520917 Protein + 0.0580167 mRNA + 0.00665309 CoA + 0.00665309 ACP + 0.00665309 NAD + 0.00665309 NADP + 0.00665309 K+ + 0.00665309 Mg + 0.00665309 fe3 + 0.00665309 Ca2+ + 0.00665309 Cl- + 0.00665309 Co2+ + 0.00665309 Cu2+ + 0.00665309 FAD + 0.00665309 Fe2+ + 0.00665309 Mn2+ + 0.00665309 Sulfate + 0.00665309 Zn2+ + 0.00665309 Pyridoxal phosphate + 0.00665309 Riboflavin + 0.00665309 S-Adenosyl-L-methionine + 0.00665309 10-Formyltetrahydrofolate + 0.00665309 Tetrahydrofolate + 0.00665309 5-Methyltetrahydrofolate + 0.00665309 GSH + 0.00665309 Heme + 0.00665309 Siroheme + 0.00665309 Spermidine + 0.00665309 Putrescine + 0.00665309 TPP + 0.00665309 Ubiquinone-8 + 0.00665309 2-Demethylmenaquinone 8 + 0.00665309 Menaquinone 8 + 0.00665309 Calomide + 0.00665309 BIOT + 0.00665309 FMN + 0.00665309 UDP-N-acetylglucosamine + 0.0225795 Stearoylcardiolipin (B. subtilis) + 0.0225795 Phosphatidylglycerol dioctadecanoyl + 0.0225795 phosphatidylethanolamine dioctadecanoyl + 0.00300115 Stearoyllipoteichoic acid (n=24), linked, unsubstituted + 0.00300115 Stearoyllipoteichoic acid (n=24), linked, glucose substituted + 0.00300115 Stearoyllipoteichoic acid (n=24), linked, N-acetyl-D-glucosamine + 0.00300115 Stearoyllipoteichoic acid (n=24), linked, D-alanine substituted + 0.00300115 glycerol teichoic acid (n=45), linked, unsubstituted + 0.00300115 glycerol teichoic acid (n=45), linked, D-ala substituted + 0.00300115 glycerol teichoic acid (n=45), linked, glucose substituted + 0.00300115 tcam + 0.00300115 Bactoprenyl diphosphate + 0.00300115 Peptidoglycan polymer (n subunits) + 40 ATP + 40 H2O -> 0.00665309 apo-ACP + 39.9933 Phosphate + 0.00665309 Dimethylbenzimidazole + 0.00665309 Cobinamide + 0.0120046 Peptidoglycan polymer (n-1 subunits) + 40 ADP + 40 H+ + Biomass in the cytosol. GramNegativeBiomass, no gene assigned.
- Undecaprenyl-diphospho-N-acetylmuramoyl--N-acetylglucosamine-L-ala-D-glu-meso-2-6-diaminopimeloyl-D-ala-D-ala + Peptidoglycan polymer (n-1 subunits) <-> Bactoprenyl diphosphate + Peptidoglycan polymer (n subunits) in the cytosol. Peptidoglycan subunit synthesis, encoded by bin55.fa_assembly.RAST.CDS.1676. MetaNetX MNXR136199.
- Prenol-45n teichoic acid-glucose substituted + Peptidoglycan polymer (n-1 subunits) -> H+ + Undecaprenylphosphate + glycerol teichoic acid (n=45), linked, glucose substituted in the cytosol. Teichoic acid (glucose substituted) export (EC 3.6.3.40), no gene assigned. MetaNetX MNXR136196.
- Prenol-45n teichoic acid + Peptidoglycan polymer (n-1 subunits) -> H+ + Undecaprenylphosphate + glycerol teichoic acid (n=45), linked, unsubstituted in the cytosol. Teichoic acid (unsubstituted) export (EC 3.6.3.40), no gene assigned. MetaNetX MNXR136195.
- Prenol-45n teichoic acid-alanine substituted + Peptidoglycan polymer (n-1 subunits) -> H+ + Undecaprenylphosphate + glycerol teichoic acid (n=45), linked, D-ala substituted in the cytosol. Teichoic acid (D-alanine substituted) export (EC 3.6.3.40), no gene assigned. MetaNetX MNXR136197.
- H2O + Gly-Phe <-> Glycine + L-Phenylalanine in the cytosol. Gly-Phe aminopeptidase (EC 3.4.11.2), encoded by (bin55.fa_assembly.RAST.CDS.156_mRNA and bin55.fa_assembly.RAST.CDS.156) or (bin55.fa_assembly.RAST.CDS.781_mRNA and bin55.fa_assembly.RAST.CDS.781). MetaNetX MNXR100357.
- H2O + L-alanylglycine <-> Glycine + L-Alanine in the cytosol. aminopeptidase (EC 3.4.13.18), encoded by (bin55.fa_assembly.RAST.CDS.156_mRNA and bin55.fa_assembly.RAST.CDS.156) or (bin55.fa_assembly.RAST.CDS.781_mRNA and bin55.fa_assembly.RAST.CDS.781). Rhea 36468; MetaNetX MNXR123346.
- H2O + Gly-Tyr <-> Glycine + L-Tyrosine in the cytosol. Gly-Try aminopeptidase (EC 3.4.11.2), encoded by (bin55.fa_assembly.RAST.CDS.156_mRNA and bin55.fa_assembly.RAST.CDS.156) or (bin55.fa_assembly.RAST.CDS.781_mRNA and bin55.fa_assembly.RAST.CDS.781). MetaNetX MNXR129847.
- H2O + Gly-Gln <-> Glycine + L-Glutamine in the cytosol. aminopeptidase (EC 3.4.13.18), encoded by (bin55.fa_assembly.RAST.CDS.156_mRNA and bin55.fa_assembly.RAST.CDS.156) or (bin55.fa_assembly.RAST.CDS.781_mRNA and bin55.fa_assembly.RAST.CDS.781). Rhea 37316; MetaNetX MNXR123351.
- H2O + Gly-Cys <-> Glycine + L-Cysteine in the cytosol. Gly-Cys aminopeptidase (EC 3.4.11.2), encoded by (bin55.fa_assembly.RAST.CDS.156_mRNA and bin55.fa_assembly.RAST.CDS.156) or (bin55.fa_assembly.RAST.CDS.781_mRNA and bin55.fa_assembly.RAST.CDS.781). MetaNetX MNXR137157.
- 0.493258 L-Glutamate + 27.0994 H2O + 34.842 ATP + 0.773571 Glycine + 0.505647 L-Alanine + 0.611733 L-Lysine + 0.280313 L-Aspartate + 0.365491 L-Arginine + 0.493258 L-Glutamine + 0.409629 L-Serine + 0.214494 L-Methionine + 0.102988 L-Tryptophan + 0.332968 L-Phenylalanine + 0.209848 L-Tyrosine + 0.107634 L-Cysteine + 0.656645 L-Leucine + 0.154869 L-Histidine + 0.304318 L-Proline + 0.280313 L-Asparagine + 0.581533 L-Valine + 0.353101 L-Threonine + 0.511068 L-Isoleucine -> Protein + 34.842 ADP + 34.842 Phosphate + 34.842 H+ in the cytosol. Protein synthesis (B. subtilis), encoded by bin55.fa_assembly.RAST.CDS.1770 and bin55.fa_assembly.RAST.CDS.1591 and bin55.fa_assembly.RAST.CDS.427_mRNA and bin55.fa_assembly.RAST.CDS.786_mRNA and bin55.fa_assembly.RAST.CDS.450_mRNA and bin55.fa_assembly.RAST.CDS.984 and bin55.fa_assembly.RAST.CDS.896_mRNA and bin55.fa_assembly.RAST.CDS.1688 and bin55.fa_assembly.RAST.CDS.1591_mRNA and bin55.fa_assembly.RAST.CDS.775 and bin55.fa_assembly.RAST.CDS.475_mRNA and bin55.fa_assembly.RAST.CDS.1217_mRNA and bin55.fa_assembly.RAST.CDS.1346_mRNA and bin55.fa_assembly.RAST.CDS.428_mRNA and bin55.fa_assembly.RAST.CDS.597 and bin55.fa_assembly.RAST.CDS.1470 and bin55.fa_assembly.RAST.CDS.426_mRNA and bin55.fa_assembly.RAST.CDS.420 and bin55.fa_assembly.RAST.CDS.424 and bin55.fa_assembly.RAST.CDS.1067 and bin55.fa_assembly.RAST.CDS.409 and bin55.fa_assembly.RAST.CDS.1301 and bin55.fa_assembly.RAST.CDS.69 and bin55.fa_assembly.RAST.CDS.984_mRNA and bin55.fa_assembly.RAST.CDS.2026 and bin55.fa_assembly.RAST.CDS.1083 and bin55.fa_assembly.RAST.CDS.2138 and bin55.fa_assembly.RAST.CDS.941_mRNA and bin55.fa_assembly.RAST.CDS.804_mRNA and bin55.fa_assembly.RAST.CDS.9 and bin55.fa_assembly.RAST.CDS.923 and bin55.fa_assembly.RAST.CDS.421 and bin55.fa_assembly.RAST.CDS.430 and bin55.fa_assembly.RAST.CDS.765_mRNA and bin55.fa_assembly.RAST.CDS.421_mRNA and bin55.fa_assembly.RAST.CDS.128 and bin55.fa_assembly.RAST.CDS.2132 and bin55.fa_assembly.RAST.CDS.2043 and bin55.fa_assembly.RAST.CDS.749 and bin55.fa_assembly.RAST.CDS.1137 and bin55.fa_assembly.RAST.CDS.1167_mRNA and bin55.fa_assembly.RAST.CDS.468 and bin55.fa_assembly.RAST.CDS.451 and bin55.fa_assembly.RAST.CDS.812 and bin55.fa_assembly.RAST.CDS.476 and bin55.fa_assembly.RAST.CDS.469 and bin55.fa_assembly.RAST.CDS.2133_mRNA and bin55.fa_assembly.RAST.CDS.429 and bin55.fa_assembly.RAST.CDS.427 and bin55.fa_assembly.RAST.CDS.468_mRNA and bin55.fa_assembly.RAST.CDS.2132_mRNA and bin55.fa_assembly.RAST.CDS.1688_mRNA and bin55.fa_assembly.RAST.CDS.811 and bin55.fa_assembly.RAST.CDS.1770_mRNA and bin55.fa_assembly.RAST.CDS.457 and bin55.fa_assembly.RAST.CDS.1083_mRNA and bin55.fa_assembly.RAST.CDS.470 and bin55.fa_assembly.RAST.CDS.812_mRNA and bin55.fa_assembly.RAST.CDS.431 and bin55.fa_assembly.RAST.CDS.355_mRNA and bin55.fa_assembly.RAST.CDS.432 and bin55.fa_assembly.RAST.CDS.798 and bin55.fa_assembly.RAST.CDS.1127 and bin55.fa_assembly.RAST.CDS.811_mRNA and bin55.fa_assembly.RAST.CDS.431_mRNA and bin55.fa_assembly.RAST.CDS.766 and bin55.fa_assembly.RAST.CDS.765 and bin55.fa_assembly.RAST.CDS.720 and bin55.fa_assembly.RAST.CDS.328 and bin55.fa_assembly.RAST.CDS.1174_mRNA and bin55.fa_assembly.RAST.CDS.1217 and bin55.fa_assembly.RAST.CDS.941 and bin55.fa_assembly.RAST.CDS.1067_mRNA and bin55.fa_assembly.RAST.CDS.1969 and bin55.fa_assembly.RAST.CDS.328_mRNA and bin55.fa_assembly.RAST.CDS.419_mRNA and bin55.fa_assembly.RAST.CDS.1222 and bin55.fa_assembly.RAST.CDS.423 and bin55.fa_assembly.RAST.CDS.1346 and bin55.fa_assembly.RAST.CDS.419 and bin55.fa_assembly.RAST.CDS.804 and bin55.fa_assembly.RAST.CDS.409_mRNA and bin55.fa_assembly.RAST.CDS.424_mRNA and bin55.fa_assembly.RAST.CDS.469_mRNA and bin55.fa_assembly.RAST.CDS.1302 and bin55.fa_assembly.RAST.CDS.2139 and bin55.fa_assembly.RAST.CDS.1173_mRNA and bin55.fa_assembly.RAST.CDS.2145 and bin55.fa_assembly.RAST.CDS.425 and bin55.fa_assembly.RAST.CDS.1355 and bin55.fa_assembly.RAST.CDS.1303_mRNA and bin55.fa_assembly.RAST.CDS.458_mRNA and bin55.fa_assembly.RAST.CDS.458 and bin55.fa_assembly.RAST.CDS.428 and bin55.fa_assembly.RAST.CDS.1302_mRNA and bin55.fa_assembly.RAST.CDS.374 and bin55.fa_assembly.RAST.CDS.1136_mRNA and bin55.fa_assembly.RAST.CDS.1136 and bin55.fa_assembly.RAST.CDS.355 and bin55.fa_assembly.RAST.CDS.923_mRNA and bin55.fa_assembly.RAST.CDS.477_mRNA and bin55.fa_assembly.RAST.CDS.425_mRNA and bin55.fa_assembly.RAST.CDS.1127_mRNA and bin55.fa_assembly.RAST.CDS.1799 and bin55.fa_assembly.RAST.CDS.1470_mRNA and bin55.fa_assembly.RAST.CDS.1799_mRNA and bin55.fa_assembly.RAST.CDS.798_mRNA and bin55.fa_assembly.RAST.CDS.720_mRNA and bin55.fa_assembly.RAST.CDS.1222_mRNA and bin55.fa_assembly.RAST.CDS.775_mRNA and bin55.fa_assembly.RAST.CDS.457_mRNA and bin55.fa_assembly.RAST.CDS.429_mRNA and bin55.fa_assembly.RAST.CDS.1223_mRNA and bin55.fa_assembly.RAST.CDS.786 and bin55.fa_assembly.RAST.CDS.420_mRNA and bin55.fa_assembly.RAST.CDS.69_mRNA and bin55.fa_assembly.RAST.CDS.1223 and bin55.fa_assembly.RAST.CDS.432_mRNA and bin55.fa_assembly.RAST.CDS.476_mRNA and bin55.fa_assembly.RAST.CDS.1167 and bin55.fa_assembly.RAST.CDS.1303 and bin55.fa_assembly.RAST.CDS.9_mRNA and bin55.fa_assembly.RAST.CDS.749_mRNA and bin55.fa_assembly.RAST.CDS.1779 and bin55.fa_assembly.RAST.CDS.430_mRNA and bin55.fa_assembly.RAST.CDS.422_mRNA and bin55.fa_assembly.RAST.CDS.896 and bin55.fa_assembly.RAST.CDS.2133 and bin55.fa_assembly.RAST.CDS.2043_mRNA and bin55.fa_assembly.RAST.CDS.422 and bin55.fa_assembly.RAST.CDS.1174 and bin55.fa_assembly.RAST.CDS.1173 and bin55.fa_assembly.RAST.CDS.426 and bin55.fa_assembly.RAST.CDS.477 and bin55.fa_assembly.RAST.CDS.450 and bin55.fa_assembly.RAST.CDS.766_mRNA and bin55.fa_assembly.RAST.CDS.475 and bin55.fa_assembly.RAST.CDS.67 and bin55.fa_assembly.RAST.CDS.451_mRNA and bin55.fa_assembly.RAST.CDS.67_mRNA. MetaNetX MNXR134852.
- H2O + Gly-Leu <-> Glycine + L-Leucine in the cytosol. Gly-Leu aminopeptidase (EC 3.4.11.2), encoded by (bin55.fa_assembly.RAST.CDS.156_mRNA and bin55.fa_assembly.RAST.CDS.156) or (bin55.fa_assembly.RAST.CDS.781_mRNA and bin55.fa_assembly.RAST.CDS.781). MetaNetX MNXR100349.
- H2O + Gly-Met <-> Glycine + L-Methionine in the cytosol. aminopeptidase (EC 3.4.13.18), encoded by (bin55.fa_assembly.RAST.CDS.156_mRNA and bin55.fa_assembly.RAST.CDS.156) or (bin55.fa_assembly.RAST.CDS.781_mRNA and bin55.fa_assembly.RAST.CDS.781). Rhea 37324; MetaNetX MNXR123343.
- H2O + gly-asn-L <-> Glycine + L-Asparagine in the cytosol. methionyl aminopeptidase, encoded by (bin55.fa_assembly.RAST.CDS.156_mRNA and bin55.fa_assembly.RAST.CDS.156) or (bin55.fa_assembly.RAST.CDS.781_mRNA and bin55.fa_assembly.RAST.CDS.781). MetaNetX MNXR137145.
- H2O + H+ + met-L-ala-L <-> L-Alanine + L-Methionine in the cytosol. methionyl aminopeptidase, encoded by (bin55.fa_assembly.RAST.CDS.156_mRNA and bin55.fa_assembly.RAST.CDS.156) or (bin55.fa_assembly.RAST.CDS.781_mRNA and bin55.fa_assembly.RAST.CDS.781). MetaNetX MNXR137141.
- H2O + ala-L-Thr-L <-> L-Alanine + L-Threonine in the cytosol. methionyl aminopeptidase, encoded by (bin55.fa_assembly.RAST.CDS.156_mRNA and bin55.fa_assembly.RAST.CDS.156) or (bin55.fa_assembly.RAST.CDS.781_mRNA and bin55.fa_assembly.RAST.CDS.781). MetaNetX MNXR137144.
- H2O + Ala-Gln <-> L-Alanine + L-Glutamine in the cytosol. aminopeptidase (EC 3.4.13.18), encoded by bin55.fa_assembly.RAST.CDS.781_mRNA and bin55.fa_assembly.RAST.CDS.781. Rhea 37276; MetaNetX MNXR123345.
- H2O + ala-L-glu-L <-> L-Glutamate + L-Alanine in the cytosol. methionyl aminopeptidase, encoded by (bin55.fa_assembly.RAST.CDS.156_mRNA and bin55.fa_assembly.RAST.CDS.156) or (bin55.fa_assembly.RAST.CDS.781_mRNA and bin55.fa_assembly.RAST.CDS.781). MetaNetX MNXR137143.
- ATP + L-Glutamate + 10-Formyltetrahydrofolate -> ADP + Phosphate + H+ + 10-Formyl-THF-L-glutamate in the cytosol. 10-Formyltetrahydrofolate:L-glutamate ligase (ADP-forming) (EC 6.3.2.17, 6.3.2.12), encoded by bin55.fa_assembly.RAST.CDS.1191 and bin55.fa_assembly.RAST.CDS.803. KEGG R01654; MetaNetX MNXR139056, MNXR141897.
- L-Glutamate + H+ + L-3-Cyanoalanine -> H2O + CO2 + gamma-Glutamyl-3-aminopropiononitrile in the cytosol. gamma-glutamyltranspeptidase family protein (EC 2.3.2.2), encoded by bin55.fa_assembly.RAST.CDS.1505. MetaNetX MNXR105362.
- H2O + ala-L-asp-L <-> L-Alanine + L-Aspartate in the cytosol. aminopeptidase (EC 3.4.13.18), encoded by (bin55.fa_assembly.RAST.CDS.156_mRNA and bin55.fa_assembly.RAST.CDS.156) or (bin55.fa_assembly.RAST.CDS.781_mRNA and bin55.fa_assembly.RAST.CDS.781). Rhea 37268; MetaNetX MNXR123344.
- H2O + Ala-His <-> L-Alanine + L-Histidine in the cytosol. aminopeptidase (EC 3.4.13.18), encoded by (bin55.fa_assembly.RAST.CDS.156_mRNA and bin55.fa_assembly.RAST.CDS.156) or (bin55.fa_assembly.RAST.CDS.781_mRNA and bin55.fa_assembly.RAST.CDS.781). Rhea 37284; MetaNetX MNXR123347, MNXR142490.
- 5-methyl-3-hydroxy-hexanoyl-ACP <-> H2O + 5-methyl-trans-hex-2-enoyl-ACP in the cytosol. 5-methyl-3-hydroxy-hexanoyl-ACP hydro-lyase (EC 4.2.1.0), encoded by bin55.fa_assembly.RAST.CDS.341 and bin55.fa_assembly.RAST.CDS.341_mRNA. MetaNetX MNXR134883.
- 7-methyl-3-hydroxy-octanoyl-ACP <-> H2O + 7-methyl-trans-oct-2-enoyl-ACP in the cytosol. 7-methyl-3-hydroxy-octanoyl-ACP hydro-lyase (EC 4.2.1.0), encoded by bin55.fa_assembly.RAST.CDS.341 and bin55.fa_assembly.RAST.CDS.341_mRNA. MetaNetX MNXR134887.
- O2 + L-Malate -> H2O2 + Oxaloacetate in the cytosol. (S)-Malate:oxygen oxidoreductase (EC 1.1.3.3), encoded by bin55.fa_assembly.RAST.CDS.541 and bin55.fa_assembly.RAST.CDS.541_mRNA. Rhea 10515; KEGG R00360; MetaNetX MNXR101715.
- NAD + TTP -> NADP + H+ + dTDP in the cytosol. NAD kinase (dTTP) (EC 2.7.1.23), encoded by bin55.fa_assembly.RAST.CDS.534 and bin55.fa_assembly.RAST.CDS.534_mRNA. MetaNetX MNXR142368.
- H2O + gly-pro-L -> Glycine + L-Proline in the cytosol. methionyl aminopeptidase, encoded by (bin55.fa_assembly.RAST.CDS.156_mRNA and bin55.fa_assembly.RAST.CDS.156) or (bin55.fa_assembly.RAST.CDS.781_mRNA and bin55.fa_assembly.RAST.CDS.781). MetaNetX MNXR137142.
- ATP + CoA + fa4 -> PPi + AMP + fa4coa in the cytosol. FACOAL150(anteiso) (EC 6.2.1.3), encoded by bin55.fa_assembly.RAST.CDS.652 and bin55.fa_assembly.RAST.CDS.652_mRNA. MetaNetX MNXR134816.
- fa4coa + 1-anteisopentadecanoyl-sn-glycerol 3-phosphate -> CoA + H+ + 1,2-dianteisopentadecanoyl-sn-glycerol 3-phosphate in the cytosol. anteisopentadecanoyl-1-acylglycerol-3-phosphate O-acyltransferase (EC 2.3.1.51), encoded by bin55.fa_assembly.RAST.CDS.1364. MetaNetX MNXR136214.
- CTP + 1,2-dianteisopentadecanoyl-sn-glycerol 3-phosphate -> PPi + H+ + CDP-1,2-dianteisopentadecanoylglycerol in the cytosol. anteisopentadecanoyl-phosphatidate cytidylyltransferase (EC 2.7.7.41), encoded by bin55.fa_assembly.RAST.CDS.1088_mRNA and bin55.fa_assembly.RAST.CDS.1088. MetaNetX MNXR136220.
- Glycerol-3-phosphate + CDP-1,2-dianteisopentadecanoylglycerol <-> CMP + Dianteisopentadecanoylphosphatidylglycerophosphate in the cytosol. anteisopentadecanoyl-CDPdiacylglycerol:sn-glycerol-3-phosphate 3-phosphatidyltransferase (EC 2.7.8.5), encoded by bin55.fa_assembly.RAST.CDS.326_mRNA and bin55.fa_assembly.RAST.CDS.985 and bin55.fa_assembly.RAST.CDS.985_mRNA and bin55.fa_assembly.RAST.CDS.326. MetaNetX MNXR136259.
- H+ + strcoa + 1-octadecanoyl-sn-glycerol 3-phosphate -> CoA + 1,2-dioctadecanoyl-sn-glycerol 3-phosphate in the cytosol. stearoyl-1-acylglycerol-3-phosphate O-acyltransferase (EC 2.3.1.51), encoded by bin55.fa_assembly.RAST.CDS.1364. MetaNetX MNXR136209.
- Acetyl-CoA + Carboxybiotin-carboxyl-carrier protein -> Malonyl-CoA + Holo-[carboxylase] in the cytosol. Acetyl-CoA:carbon-dioxide ligase (ADP-forming) (EC 6.4.1.2), encoded by bin55.fa_assembly.RAST.CDS.295_mRNA and bin55.fa_assembly.RAST.CDS.295 and bin55.fa_assembly.RAST.CDS.296 and bin55.fa_assembly.RAST.CDS.296_mRNA. Rhea 54731; KEGG R04386; MetaNetX MNXR95220.
- 11-methyl-3-hydroxy-dodecanoyl-ACP <-> H2O + 11-methyl-trans-dodec-2-enoyl-ACP in the cytosol. 11-methyl-3-hydroxy-dodecanoyl-ACP hydro-lyase (EC 4.2.1.0), encoded by bin55.fa_assembly.RAST.CDS.341 and bin55.fa_assembly.RAST.CDS.341_mRNA. MetaNetX MNXR134895.
- 14-methyl-3-hydroxy-hexa-decanoyl-ACP <-> H2O + 14-methyl-trans-hexa-dec-2-enoyl-ACP in the cytosol. 14-methyl-3-hydroxy-hexa-decanoyl-ACP hydro-lyase (EC 4.2.1.0), encoded by bin55.fa_assembly.RAST.CDS.341 and bin55.fa_assembly.RAST.CDS.341_mRNA. MetaNetX MNXR134878.
- H2O + NAD + Aminoacetaldehyde -> NADH + Glycine + 2 H+ in the cytosol. aldehyde dehydrogenase (aminoacetaldehyde, NAD), encoded by bin55.fa_assembly.RAST.CDS.1506_mRNA and bin55.fa_assembly.RAST.CDS.1506. Rhea 16186; MetaNetX MNXR95752.
- H2O + Ala-Leu -> L-Alanine + L-Leucine in the cytosol. aminopeptidase (EC 3.4.13.18), encoded by (bin55.fa_assembly.RAST.CDS.156_mRNA and bin55.fa_assembly.RAST.CDS.156) or (bin55.fa_assembly.RAST.CDS.781_mRNA and bin55.fa_assembly.RAST.CDS.781). Rhea 37292; MetaNetX MNXR123348.
- 15-methyl-3-hydroxy-hexa-decanoyl-ACP <-> H2O + 15-methyl-trans-hexa-dec-2-enoyl-ACP in the cytosol. 15-methyl-3-hydroxy-hexa-decanoyl-ACP hydro-lyase (EC 4.2.1.0), encoded by bin55.fa_assembly.RAST.CDS.341 and bin55.fa_assembly.RAST.CDS.341_mRNA. MetaNetX MNXR134903.
- H2O + NH3 + Acetylphosphate + trdox -> Phosphate + Glycine + H+ + trdrd in the cytosol. acetyl-phosphate ammonia:thioredoxin disulfide oxidoreductase(glycine-forming) (EC 1.21.4.2), encoded by bin55.fa_assembly.RAST.CDS.141 and bin55.fa_assembly.RAST.CDS.734 and bin55.fa_assembly.RAST.CDS.737 and bin55.fa_assembly.RAST.CDS.1463 and bin55.fa_assembly.RAST.CDS.140. Rhea 12235; KEGG R07226.
- H2O + trdox + Peptide-L-methionine <-> trdrd + Peptide-L-methionine (R)-S-oxide in the cytosol. peptide-methionine:thioredoxin-disulfide S-oxidoreductase (EC 1.8.4.12), encoded by bin55.fa_assembly.RAST.CDS.1020_mRNA and bin55.fa_assembly.RAST.CDS.975 and bin55.fa_assembly.RAST.CDS.1020. KEGG R07607; MetaNetX MNXR111211.
- ATP + CoA + fa12 -> PPi + AMP + fa12coa in the cytosol. FACOAL170(anteiso) (EC 6.2.1.3), encoded by bin55.fa_assembly.RAST.CDS.652 and bin55.fa_assembly.RAST.CDS.652_mRNA. MetaNetX MNXR134819.
- fa12coa + 1-anteisoheptadecanoyl-sn-glycerol 3-phosphate -> CoA + H+ + 1,2-dianteisoheptadecanoyl-sn-glycerol 3-phosphate in the cytosol. anteisoheptadecanoyl-1-acylglycerol-3-phosphate O-acyltransferase (EC 2.3.1.51), encoded by bin55.fa_assembly.RAST.CDS.1364. MetaNetX MNXR136211.
- CTP + 1,2-dianteisoheptadecanoyl-sn-glycerol 3-phosphate -> PPi + H+ + CDP-1,2-dianteisoheptadecanoylglycerol in the cytosol. anteisoheptadecanoyl-phosphatidate cytidylyltransferase (EC 2.7.7.41), encoded by bin55.fa_assembly.RAST.CDS.1088_mRNA and bin55.fa_assembly.RAST.CDS.1088. MetaNetX MNXR136217.
- Glycerol-3-phosphate + CDP-1,2-dianteisoheptadecanoylglycerol <-> CMP + Dianteisoheptadecanoylphosphatidylglycerophosphate in the cytosol. anteisoheptadecanoyl-CDPdiacylglycerol:sn-glycerol-3-phosphate 3-phosphatidyltransferase (EC 2.7.8.5), encoded by bin55.fa_assembly.RAST.CDS.326_mRNA and bin55.fa_assembly.RAST.CDS.985 and bin55.fa_assembly.RAST.CDS.985_mRNA and bin55.fa_assembly.RAST.CDS.326. MetaNetX MNXR136256.
- NADP + GDP-L-rhamnose <-> NADPH + H+ + GDP-4-oxo-L-rhamnose in the cytosol. dTDP-6-deoxy-L-mannose:NADP+ 4-oxidoreductase (EC 1.1.1.133), encoded by bin55.fa_assembly.RAST.CDS.582_mRNA and bin55.fa_assembly.RAST.CDS.582. MetaNetX MNXR134473.
- 10-methyl-3-hydroxy-dodecanoyl-ACP <-> H2O + 10-methyl-trans-dodec-2-enoyl-ACP in the cytosol. 10-methyl-3-hydroxy-dodecanoyl-ACP hydro-lyase (EC 4.2.1.0), encoded by bin55.fa_assembly.RAST.CDS.341 and bin55.fa_assembly.RAST.CDS.341_mRNA. MetaNetX MNXR134870.
- hexadecanoyl-acp + Malonyl-acyl-carrierprotein- -> CO2 + ACP + 3-Oxooctodecanoyl-ACP in the cytosol. 3-Oxooctodecanoyl-ACP:malonyl-[acyl-carrier-protein] C-acyltransferase (decarboxylating) (EC 2.3.1.0), encoded by bin55.fa_assembly.RAST.CDS.347 and bin55.fa_assembly.RAST.CDS.347_mRNA. MetaNetX MNXR134955.
- NADPH + H+ + 3-Oxooctodecanoyl-ACP <-> NADP + 3-Hydroxyoctodecanoyl-ACP in the cytosol. 3-Hydroxyoctodecanoyl-ACP:NADP+ oxidoreductase (EC 1.1.1.0), encoded by bin55.fa_assembly.RAST.CDS.2063 and bin55.fa_assembly.RAST.CDS.345. MetaNetX MNXR134956.
- 3-Hydroxyoctodecanoyl-ACP <-> H2O + trans-Octodec-2-enoyl-ACP in the cytosol. trans-Octodec-2-enoyl-ACP hydro-lyase (EC 4.2.1.0), encoded by bin55.fa_assembly.RAST.CDS.341 and bin55.fa_assembly.RAST.CDS.341_mRNA. MetaNetX MNXR134957.
- 0.516638 dATP + 0.516638 dGTP + 0.516638 dCTP + 0.516638 TTP -> DNA + 2.06655 PPi in the cytosol. DNA synthesis, encoded by bin55.fa_assembly.RAST.CDS.115 and bin55.fa_assembly.RAST.CDS.385 and bin55.fa_assembly.RAST.CDS.338_mRNA and bin55.fa_assembly.RAST.CDS.115_mRNA and bin55.fa_assembly.RAST.CDS.1897 and bin55.fa_assembly.RAST.CDS.936 and bin55.fa_assembly.RAST.CDS.2004 and bin55.fa_assembly.RAST.CDS.1347 and bin55.fa_assembly.RAST.CDS.1333 and bin55.fa_assembly.RAST.CDS.926_mRNA and bin55.fa_assembly.RAST.CDS.958 and bin55.fa_assembly.RAST.CDS.936_mRNA and bin55.fa_assembly.RAST.CDS.7_mRNA and bin55.fa_assembly.RAST.CDS.926 and bin55.fa_assembly.RAST.CDS.385_mRNA and bin55.fa_assembly.RAST.CDS.2001_mRNA and bin55.fa_assembly.RAST.CDS.927 and bin55.fa_assembly.RAST.CDS.1968_mRNA and bin55.fa_assembly.RAST.CDS.1333_mRNA and bin55.fa_assembly.RAST.CDS.1776 and bin55.fa_assembly.RAST.CDS.1968 and bin55.fa_assembly.RAST.CDS.2004_mRNA and bin55.fa_assembly.RAST.CDS.879_mRNA and bin55.fa_assembly.RAST.CDS.1276_mRNA and bin55.fa_assembly.RAST.CDS.1276 and bin55.fa_assembly.RAST.CDS.927_mRNA and bin55.fa_assembly.RAST.CDS.1897_mRNA and bin55.fa_assembly.RAST.CDS.879 and bin55.fa_assembly.RAST.CDS.2001 and bin55.fa_assembly.RAST.CDS.2005_mRNA and bin55.fa_assembly.RAST.CDS.1776_mRNA and bin55.fa_assembly.RAST.CDS.945_mRNA and bin55.fa_assembly.RAST.CDS.1347_mRNA and bin55.fa_assembly.RAST.CDS.7 and bin55.fa_assembly.RAST.CDS.1286 and bin55.fa_assembly.RAST.CDS.2005 and bin55.fa_assembly.RAST.CDS.338 and bin55.fa_assembly.RAST.CDS.945 and bin55.fa_assembly.RAST.CDS.958_mRNA. MetaNetX MNXR142134.
- ATP + CoA + fa1 -> PPi + AMP + fa1coa in the cytosol. FACOAL140(ISO) (EC 6.2.1.3), encoded by bin55.fa_assembly.RAST.CDS.652 and bin55.fa_assembly.RAST.CDS.652_mRNA. MetaNetX MNXR134815.
- fa1coa + 1-isotetradecanoyl-sn-glycerol 3-phosphate -> CoA + H+ + 1,2-diisotetradecanoyl-sn-glycerol 3-phosphate in the cytosol. isotetradecanoyl-1-acylglycerol-3-phosphate O-acyltransferase (EC 2.3.1.51), encoded by bin55.fa_assembly.RAST.CDS.1364. MetaNetX MNXR136212.
- CTP + 1,2-diisotetradecanoyl-sn-glycerol 3-phosphate -> PPi + H+ + CDP-1,2-diisotetradecanoylglycerol in the cytosol. isotetradecanoyl-phosphatidate cytidylyltransferase (EC 2.7.7.41), encoded by bin55.fa_assembly.RAST.CDS.1088_mRNA and bin55.fa_assembly.RAST.CDS.1088. MetaNetX MNXR136218.
- Glycerol-3-phosphate + CDP-1,2-diisotetradecanoylglycerol <-> CMP + Diisotetradecanoylphosphatidylglycerophosphate in the cytosol. isotetradecanoyl-CDPdiacylglycerol:sn-glycerol-3-phosphate 3-phosphatidyltransferase (EC 2.7.8.5), encoded by bin55.fa_assembly.RAST.CDS.326_mRNA and bin55.fa_assembly.RAST.CDS.985 and bin55.fa_assembly.RAST.CDS.985_mRNA and bin55.fa_assembly.RAST.CDS.326. MetaNetX MNXR136257.
- 4a-Hydroxytetrahydrobiopterin <-> H2O + Dihydrobiopterin in the cytosol. 4a-hydroxytetrahydrobiopterin hydro-lyase (EC 4.2.1.96), encoded by bin55.fa_assembly.RAST.CDS.1981_mRNA and bin55.fa_assembly.RAST.CDS.1981. Rhea 11923; KEGG R04734; MetaNetX MNXR122085.
- ATP + CoA + fa11 -> PPi + AMP + fa11coa in the cytosol. FACOAL170(ISO) (EC 6.2.1.3), encoded by bin55.fa_assembly.RAST.CDS.652 and bin55.fa_assembly.RAST.CDS.652_mRNA. MetaNetX MNXR134820.
- fa11coa + 1-isoheptadecanoyl-sn-glycerol 3-phosphate -> CoA + H+ + 1,2-diisoheptadecanoyl-sn-glycerol 3-phosphate in the cytosol. isoheptadecanoyl-1-acylglycerol-3-phosphate O-acyltransferase (EC 2.3.1.51), encoded by bin55.fa_assembly.RAST.CDS.1364. MetaNetX MNXR136210.
- CTP + 1,2-diisoheptadecanoyl-sn-glycerol 3-phosphate -> PPi + H+ + CDP-1,2-diisoheptadecanoylglycerol in the cytosol. isoheptadecanoyl-phosphatidate cytidylyltransferase (EC 2.7.7.41), encoded by bin55.fa_assembly.RAST.CDS.1088_mRNA and bin55.fa_assembly.RAST.CDS.1088. MetaNetX MNXR136216.
- Glycerol-3-phosphate + CDP-1,2-diisoheptadecanoylglycerol <-> CMP + Diisoheptadecanoylphosphatidylglycerophosphate in the cytosol. isoheptadecanoyl-CDPdiacylglycerol:sn-glycerol-3-phosphate 3-phosphatidyltransferase (EC 2.7.8.5), encoded by bin55.fa_assembly.RAST.CDS.326_mRNA and bin55.fa_assembly.RAST.CDS.985 and bin55.fa_assembly.RAST.CDS.985_mRNA and bin55.fa_assembly.RAST.CDS.326. MetaNetX MNXR136255.
- 4-methyl-3-hydroxy-hexanoyl-ACP <-> H2O + 4-methyl-trans-hex-2-enoyl-ACP in the cytosol. 4-methyl-3-hydroxy-hexanoyl-ACP hydro-lyase (EC 4.2.1.0), encoded by bin55.fa_assembly.RAST.CDS.341 and bin55.fa_assembly.RAST.CDS.341_mRNA. MetaNetX MNXR134858.
- ATP + CoA + fa3 -> PPi + AMP + fa3coa in the cytosol. FACOAL150(ISO) (EC 6.2.1.3), encoded by bin55.fa_assembly.RAST.CDS.652 and bin55.fa_assembly.RAST.CDS.652_mRNA. MetaNetX MNXR134817.
- fa3coa + 1-isopentadecanoyl-sn-glycerol 3-phosphate -> CoA + H+ + 1,2-diisopentadecanoyl-sn-glycerol 3-phosphate in the cytosol. isopentadecanoyl-1-acylglycerol-3-phosphate O-acyltransferase (EC 2.3.1.51), encoded by bin55.fa_assembly.RAST.CDS.1364. MetaNetX MNXR136213.
- CTP + 1,2-diisopentadecanoyl-sn-glycerol 3-phosphate -> PPi + H+ + CDP-1,2-diisopentadecanoylglycerol in the cytosol. isopentadecanoyl-phosphatidate cytidylyltransferase (EC 2.7.7.41), encoded by bin55.fa_assembly.RAST.CDS.1088_mRNA and bin55.fa_assembly.RAST.CDS.1088. MetaNetX MNXR136219.
- Glycerol-3-phosphate + CDP-1,2-diisopentadecanoylglycerol <-> CMP + Diisopentadecanoylphosphatidylglycerophosphate in the cytosol. isopentadecanoyl-CDPdiacylglycerol:sn-glycerol-3-phosphate 3-phosphatidyltransferase (EC 2.7.8.5), encoded by bin55.fa_assembly.RAST.CDS.326_mRNA and bin55.fa_assembly.RAST.CDS.985 and bin55.fa_assembly.RAST.CDS.985_mRNA and bin55.fa_assembly.RAST.CDS.326. MetaNetX MNXR136258.
- Phosphate + Glycogen <-> Glucose-1-phosphate + glycogen(n-1) in the cytosol. 1,4-alpha-glucan-branching enzyme, encoded by bin55.fa_assembly.RAST.CDS.1318_mRNA and bin55.fa_assembly.RAST.CDS.1318 and bin55.fa_assembly.RAST.CDS.839_mRNA and bin55.fa_assembly.RAST.CDS.1846_mRNA and bin55.fa_assembly.RAST.CDS.839 and bin55.fa_assembly.RAST.CDS.1846. MetaNetX MNXR135018.
- 0.524959 ATP + 0.647183 GTP + 0.398729 CTP + 0.430787 UTP -> mRNA + 2.00166 PPi in the cytosol. mRNA synthesis, encoded by bin55.fa_assembly.RAST.CDS.1166 and bin55.fa_assembly.RAST.CDS.517 and bin55.fa_assembly.RAST.CDS.1265_mRNA and bin55.fa_assembly.RAST.CDS.517_mRNA and bin55.fa_assembly.RAST.CDS.116_mRNA and bin55.fa_assembly.RAST.CDS.263_mRNA and bin55.fa_assembly.RAST.CDS.337 and bin55.fa_assembly.RAST.CDS.116 and bin55.fa_assembly.RAST.CDS.1129 and bin55.fa_assembly.RAST.CDS.1129_mRNA and bin55.fa_assembly.RAST.CDS.1166_mRNA and bin55.fa_assembly.RAST.CDS.263 and bin55.fa_assembly.RAST.CDS.1265 and bin55.fa_assembly.RAST.CDS.1130_mRNA and bin55.fa_assembly.RAST.CDS.1130 and bin55.fa_assembly.RAST.CDS.337_mRNA. MetaNetX MNXR134851.
- H2O + Cystathionine -> NH3 + Pyruvate + Homocysteine in the cytosol. Cystathionine L-homocysteine-lyase (deaminating) (EC 4.4.1.8), encoded by bin55.fa_assembly.RAST.CDS.1507 and bin55.fa_assembly.RAST.CDS.1507_mRNA. Rhea 13966; KEGG R01285; MetaNetX MNXR132627.
- Pyruvate + UTP -> UDP + Phosphoenolpyruvate + H+ in the cytosol. UTP:pyruvate 2-O-phosphotransferase (EC 2.7.1.40), encoded by bin55.fa_assembly.RAST.CDS.1157_mRNA and bin55.fa_assembly.RAST.CDS.1157. Rhea 56951; KEGG R00659; MetaNetX MNXR103372.
- Pyruvate + CTP -> Phosphoenolpyruvate + H+ + CDP in the cytosol. CTP:pyruvate 2-O-phosphotransferase (EC 2.7.1.40), encoded by bin55.fa_assembly.RAST.CDS.1157_mRNA and bin55.fa_assembly.RAST.CDS.1157. Rhea 56955; KEGG R00572; MetaNetX MNXR103373.
- Palmitoyl-CoA + 1-hexadecanoyl-sn-glycerol 3-phosphate -> CoA + 1,2-dihexadecanoyl-sn-glycerol 3-phosphate in the cytosol. palmitoyl-1-acylglycerol-3-phosphate O-acyltransferase (EC 2.3.1.51), encoded by bin55.fa_assembly.RAST.CDS.1364. MetaNetX MNXR136208.
- NAD + 4-(Phosphonooxy)-threonine -> NADH + CO2 + 3-Amino-2-oxopropyl phosphate in the cytosol. 4-(phosphonooxy)threonine:NAD oxidoreductase (EC 1.1.1.262), encoded by bin55.fa_assembly.RAST.CDS.167 and bin55.fa_assembly.RAST.CDS.167_mRNA. Rhea 32278; KEGG R05837; MetaNetX MNXR109874.
- Isopentenyldiphosphate + trans,trans,cis-Geranylgeranyl diphosphate -> PPi + H+ + ditrans,dicis-Pentaprenyl diphosphate in the cytosol. trans,trans,cis-geranylgeranyl-diphosphate:isopentenyl-diphosphategeranylgeranylcistransferase (EC 2.5.1.-, 2.5.1.31), encoded by bin55.fa_assembly.RAST.CDS.1087_mRNA and bin55.fa_assembly.RAST.CDS.1087. KEGG R08748; MetaNetX MNXR112247.
- Isopentenyldiphosphate + ditrans,dicis-Pentaprenyl diphosphate -> PPi + H+ + ditrans,tricis-Hexaprenyl diphosphate in the cytosol. ditrans,dicis-pentaprenyl-diphosphate:isopentenyl-diphosphatepentaprenylcistransferase (EC 2.5.1.-, 2.5.1.31), encoded by bin55.fa_assembly.RAST.CDS.1087_mRNA and bin55.fa_assembly.RAST.CDS.1087. KEGG R08749; MetaNetX MNXR112248.
- Isopentenyldiphosphate + ditrans,tricis-Hexaprenyl diphosphate -> PPi + H+ + ditrans,tetracis-Heptaprenyl diphosphate in the cytosol. ditrans,tricis-hexaprenyl-diphosphate:isopentenyl-diphosphatehexaprenylcistransferase (EC 2.5.1.-, 2.5.1.31), encoded by bin55.fa_assembly.RAST.CDS.1087_mRNA and bin55.fa_assembly.RAST.CDS.1087. KEGG R08750; MetaNetX MNXR112249.
- Isopentenyldiphosphate + ditrans,tetracis-Heptaprenyl diphosphate -> PPi + H+ + ditrans,pentacis-Octaprenyl diphosphate in the cytosol. ditrans,tetracis-heptaprenyl-diphosphate:isopentenyl-diphosphateheptaprenylcistransferase (EC 2.5.1.-, 2.5.1.31), encoded by bin55.fa_assembly.RAST.CDS.1087_mRNA and bin55.fa_assembly.RAST.CDS.1087. KEGG R08751; MetaNetX MNXR112250.
- Isopentenyldiphosphate + ditrans,pentacis-Octaprenyl diphosphate -> PPi + H+ + ditrans,hexacis-Nonaprenyl diphosphate in the cytosol. ditrans,pentacis-octaprenyl-diphosphate:isopentenyl-diphosphateoctaprenylcistransferase (EC 2.5.1.-, 2.5.1.31), encoded by bin55.fa_assembly.RAST.CDS.1087_mRNA and bin55.fa_assembly.RAST.CDS.1087. KEGG R08752; MetaNetX MNXR112251.
- Isopentenyldiphosphate + ditrans,hexacis-Nonaprenyl diphosphate -> PPi + H+ + all trans Decaprenyl diphosphate in the cytosol. ditrans,hexacis-nonaprenyl-diphosphate:isopentenyl-diphosphatenonaprenylcistransferase (EC 2.5.1.-, 2.5.1.31), encoded by bin55.fa_assembly.RAST.CDS.1087_mRNA and bin55.fa_assembly.RAST.CDS.1087. KEGG R08753; MetaNetX MNXR112252, MNXR139637.
- Isopentenyldiphosphate + all trans Decaprenyl diphosphate -> PPi + H+ + Bactoprenyl diphosphate in the cytosol. di-trans,poly-cis-decaprenyl-diphosphate:isopentenyl-diphosphate undecaprenylcistransferase (EC 2.5.1.-, 2.5.1.31), encoded by bin55.fa_assembly.RAST.CDS.1087_mRNA and bin55.fa_assembly.RAST.CDS.1087. Rhea 18252; KEGG R07269; MetaNetX MNXR139515, MNXR110952.
- H2O + 5-Hydroxyisourate -> CO2 + H+ + (R)-Allantoin in the cytosol. rxn04132, no gene assigned. KEGG R06063; MetaNetX MNXR110012.
- H2O + 5-Hydroxyisourate -> CO2 + H+ + Allantoin in the cytosol. rxn04133, no gene assigned. KEGG R06064; MetaNetX MNXR110013, MNXR134600.
- NH3 + Glyoxalate -> H2O + Iminoglycine in the cytosol. RXN-13329, no gene assigned. Rhea 33348, 33350; KEGG R10245; MetaNetX MNXR113603.
- Isopentenyldiphosphate + all-trans-Heptaprenyl diphosphate -> Farnesylfarnesylgeraniol + PPi + H+ in the cytosol. rxn12008 (EC 2.5.1.-), no gene assigned. KEGG R05611; MetaNetX MNXR109713.
- 2 Phosphatidylglycerol dioctadecanoyl -> Glycerol + Stearoylcardiolipin (B. subtilis) in the cytosol. stearoyl-cardiolipin synthase, no gene assigned. MetaNetX MNXR136332.
- 30 UDP-N-acetyl-D-galactosamine + H2O + 30 UDP-glucose -> 30 UDP + 30 H+ + 30 UMP + tcam in the cytosol. TECA4S, no gene assigned.
- 1,2-Diacyl-sn-glycerol dioctadecanoyl + UDP-glucose -> Monoglucosyl-1,2 distearoylglycerol + UDP in the cytosol. stearoyl-UDP-glucosyltransferase (monoglucosyl), no gene assigned. MetaNetX MNXR136278.
- UDP-glucose + Monoglucosyl-1,2 distearoylglycerol -> UDP + Diglucosyl-1,2 distearoylglycerol in the cytosol. stearoyl-UDP-glucosyltransferase (diglucosyl), no gene assigned. MetaNetX MNXR136269.
- 24 CDPglycerol + Diglucosyl-1,2 distearoylglycerol -> 24 CMP + 24 H+ + Stearoyllipoteichoic acid (n=24), linked, unsubstituted in the cytosol. stearoyl-lipoteichoic acid synthesis (n=24), linked, unsubstituted (EC 2.7.8.12), no gene assigned. MetaNetX MNXR136287.
- 24 UDP-N-acetylglucosamine + Stearoyllipoteichoic acid (n=24), linked, unsubstituted -> 24 UDP + Stearoyllipoteichoic acid (n=24), linked, N-acetyl-D-glucosamine in the cytosol. stearoyl-lipoteichoic acid synthesis (n=24), linked, N-acetylglucosamine substituted (EC 2.7.8.-), no gene assigned. MetaNetX MNXR136305.
- 24 UDP-glucose + Stearoyllipoteichoic acid (n=24), linked, unsubstituted -> 24 UDP + Stearoyllipoteichoic acid (n=24), linked, glucose substituted in the cytosol. stearoyl-lipoteichoic acid synthesis (n=24), linked, glucose substituted (EC 2.4.1.52), no gene assigned. MetaNetX MNXR136296.
- 24 ATP + 24 D-Alanine + Stearoyllipoteichoic acid (n=24), linked, unsubstituted -> 24 PPi + 24 AMP + 48 H+ + Stearoyllipoteichoic acid (n=24), linked, D-alanine substituted in the cytosol. stearoyl-lipoteichoic acid synthesis (n=24), unlinked, D-alanine substituted, no gene assigned. MetaNetX MNXR136314.
- 45 CDPglycerol + N-Acetyl-beta-D-mannosaminyl-1,4-N-acetyl-D- glucosaminyldiphosphoundecaprenol -> 45 CMP + 45 H+ + Prenol-45n teichoic acid in the cytosol. CDP-glycerol:poly(glycerophosphate) glycerophosphotransferase (EC 2.7.8.12), no gene assigned. MetaNetX MNXR136194.
- Prenol-45n teichoic acid + 45 UDP-glucose -> 45 UDP + Prenol-45n teichoic acid-glucose substituted in the cytosol. Poly(glycerol-phosphate) alpha-glucosyltransferase (EC 2.4.1.52), no gene assigned. MetaNetX MNXR102559.
- 45 ATP + 45 D-Alanine + Prenol-45n teichoic acid -> Prenol-45n teichoic acid-alanine substituted + 45 PPi + 45 AMP + 90 H+ in the cytosol. D-alanine-poly(phosphoribitol) ligase (EC 6.1.1.13), no gene assigned. MetaNetX MNXR136193.
- CoA + Indolepyruvate + Oxidizedferredoxin <-> CO2 + S-2-(Indol-3-yl)acetyl-CoA + Reducedferredoxin in the cytosol. 3-(indol-3-yl)pyruvate:ferredoxin oxidoreductase (decarboxylating,CoA-indole-acetylating) (EC 1.2.7.8), encoded by bin55.fa_assembly.RAST.CDS.1533_mRNA and bin55.fa_assembly.RAST.CDS.1533 and bin55.fa_assembly.RAST.CDS.1534_mRNA and bin55.fa_assembly.RAST.CDS.1928_mRNA and bin55.fa_assembly.RAST.CDS.1534 and bin55.fa_assembly.RAST.CDS.1928. KEGG R07161; MetaNetX MNXR110860.
- 2 H+ + 2 Reducedferredoxin <-> 2 Oxidizedferredoxin + H2 in the cytosol. hydrogen:ferredoxin oxidoreductase (EC 1.12.7.2, 1.12.99.-), encoded by bin55.fa_assembly.RAST.CDS.913 and bin55.fa_assembly.RAST.CDS.913_mRNA. KEGG R00019; MetaNetX MNXR100757.

Genes: bin55.fa_assembly.RAST.CDS.652, bin55.fa_assembly.RAST.CDS.652_mRNA, bin55.fa_assembly.RAST.CDS.344_mRNA, bin55.fa_assembly.RAST.CDS.344, bin55.fa_assembly.RAST.CDS.1191, bin55.fa_assembly.RAST.CDS.803, bin55.fa_assembly.RAST.CDS.326_mRNA, bin55.fa_assembly.RAST.CDS.985, bin55.fa_assembly.RAST.CDS.985_mRNA, bin55.fa_assembly.RAST.CDS.326, bin55.fa_assembly.RAST.CDS.1088_mRNA, bin55.fa_assembly.RAST.CDS.1088, bin55.fa_assembly.RAST.CDS.1364, bin55.fa_assembly.RAST.CDS.156_mRNA, bin55.fa_assembly.RAST.CDS.156, bin55.fa_assembly.RAST.CDS.781_mRNA, bin55.fa_assembly.RAST.CDS.781, bin55.fa_assembly.RAST.CDS.341, bin55.fa_assembly.RAST.CDS.341_mRNA, bin55.fa_assembly.RAST.CDS.1157_mRNA, bin55.fa_assembly.RAST.CDS.1157, bin55.fa_assembly.RAST.CDS.541, bin55.fa_assembly.RAST.CDS.541_mRNA, bin55.fa_assembly.RAST.CDS.534, bin55.fa_assembly.RAST.CDS.534_mRNA, bin55.fa_assembly.RAST.CDS.2063, bin55.fa_assembly.RAST.CDS.345, bin55.fa_assembly.RAST.CDS.1087_mRNA, bin55.fa_assembly.RAST.CDS.1087, bin55.fa_assembly.RAST.CDS.295_mRNA, bin55.fa_assembly.RAST.CDS.295, bin55.fa_assembly.RAST.CDS.296, bin55.fa_assembly.RAST.CDS.296_mRNA, bin55.fa_assembly.RAST.CDS.1506_mRNA, bin55.fa_assembly.RAST.CDS.1506, bin55.fa_assembly.RAST.CDS.1770, bin55.fa_assembly.RAST.CDS.1591, bin55.fa_assembly.RAST.CDS.427_mRNA, bin55.fa_assembly.RAST.CDS.786_mRNA, bin55.fa_assembly.RAST.CDS.450_mRNA, bin55.fa_assembly.RAST.CDS.984, bin55.fa_assembly.RAST.CDS.896_mRNA, bin55.fa_assembly.RAST.CDS.1688, bin55.fa_assembly.RAST.CDS.1591_mRNA, bin55.fa_assembly.RAST.CDS.775, bin55.fa_assembly.RAST.CDS.475_mRNA, bin55.fa_assembly.RAST.CDS.1217_mRNA, bin55.fa_assembly.RAST.CDS.1346_mRNA, bin55.fa_assembly.RAST.CDS.428_mRNA, bin55.fa_assembly.RAST.CDS.597, bin55.fa_assembly.RAST.CDS.1470, bin55.fa_assembly.RAST.CDS.426_mRNA, bin55.fa_assembly.RAST.CDS.420, bin55.fa_assembly.RAST.CDS.424, bin55.fa_assembly.RAST.CDS.1067, bin55.fa_assembly.RAST.CDS.409, bin55.fa_assembly.RAST.CDS.1301, bin55.fa_assembly.RAST.CDS.69, bin55.fa_assembly.RAST.CDS.984_mRNA, bin55.fa_assembly.RAST.CDS.2026, bin55.fa_assembly.RAST.CDS.1083, bin55.fa_assembly.RAST.CDS.2138, bin55.fa_assembly.RAST.CDS.941_mRNA, bin55.fa_assembly.RAST.CDS.804_mRNA, bin55.fa_assembly.RAST.CDS.9, bin55.fa_assembly.RAST.CDS.923, bin55.fa_assembly.RAST.CDS.421, bin55.fa_assembly.RAST.CDS.430, bin55.fa_assembly.RAST.CDS.765_mRNA, bin55.fa_assembly.RAST.CDS.421_mRNA, bin55.fa_assembly.RAST.CDS.128, bin55.fa_assembly.RAST.CDS.2132, bin55.fa_assembly.RAST.CDS.2043, bin55.fa_assembly.RAST.CDS.749, bin55.fa_assembly.RAST.CDS.1137, bin55.fa_assembly.RAST.CDS.1167_mRNA, bin55.fa_assembly.RAST.CDS.468, bin55.fa_assembly.RAST.CDS.451, bin55.fa_assembly.RAST.CDS.812, bin55.fa_assembly.RAST.CDS.476, bin55.fa_assembly.RAST.CDS.469, bin55.fa_assembly.RAST.CDS.2133_mRNA, bin55.fa_assembly.RAST.CDS.429, bin55.fa_assembly.RAST.CDS.427, bin55.fa_assembly.RAST.CDS.468_mRNA, bin55.fa_assembly.RAST.CDS.2132_mRNA, bin55.fa_assembly.RAST.CDS.1688_mRNA, bin55.fa_assembly.RAST.CDS.811, bin55.fa_assembly.RAST.CDS.1770_mRNA, bin55.fa_assembly.RAST.CDS.457, bin55.fa_assembly.RAST.CDS.1083_mRNA, bin55.fa_assembly.RAST.CDS.470, bin55.fa_assembly.RAST.CDS.812_mRNA, bin55.fa_assembly.RAST.CDS.431, bin55.fa_assembly.RAST.CDS.355_mRNA, bin55.fa_assembly.RAST.CDS.432, bin55.fa_assembly.RAST.CDS.798, bin55.fa_assembly.RAST.CDS.1127, bin55.fa_assembly.RAST.CDS.811_mRNA, bin55.fa_assembly.RAST.CDS.431_mRNA, bin55.fa_assembly.RAST.CDS.766, bin55.fa_assembly.RAST.CDS.765, bin55.fa_assembly.RAST.CDS.720, bin55.fa_assembly.RAST.CDS.328, bin55.fa_assembly.RAST.CDS.1174_mRNA, bin55.fa_assembly.RAST.CDS.1217, bin55.fa_assembly.RAST.CDS.941, bin55.fa_assembly.RAST.CDS.1067_mRNA, bin55.fa_assembly.RAST.CDS.1969, bin55.fa_assembly.RAST.CDS.328_mRNA, bin55.fa_assembly.RAST.CDS.419_mRNA, bin55.fa_assembly.RAST.CDS.1222, bin55.fa_assembly.RAST.CDS.423, bin55.fa_assembly.RAST.CDS.1346, bin55.fa_assembly.RAST.CDS.419, bin55.fa_assembly.RAST.CDS.804, bin55.fa_assembly.RAST.CDS.409_mRNA, bin55.fa_assembly.RAST.CDS.424_mRNA, bin55.fa_assembly.RAST.CDS.469_mRNA, bin55.fa_assembly.RAST.CDS.1302, bin55.fa_assembly.RAST.CDS.2139, bin55.fa_assembly.RAST.CDS.1173_mRNA, bin55.fa_assembly.RAST.CDS.2145, bin55.fa_assembly.RAST.CDS.425, bin55.fa_assembly.RAST.CDS.1355, bin55.fa_assembly.RAST.CDS.1303_mRNA, bin55.fa_assembly.RAST.CDS.458_mRNA, bin55.fa_assembly.RAST.CDS.458, bin55.fa_assembly.RAST.CDS.428, bin55.fa_assembly.RAST.CDS.1302_mRNA, bin55.fa_assembly.RAST.CDS.374, bin55.fa_assembly.RAST.CDS.1136_mRNA, bin55.fa_assembly.RAST.CDS.1136, bin55.fa_assembly.RAST.CDS.355, bin55.fa_assembly.RAST.CDS.923_mRNA, bin55.fa_assembly.RAST.CDS.477_mRNA, bin55.fa_assembly.RAST.CDS.425_mRNA, bin55.fa_assembly.RAST.CDS.1127_mRNA, bin55.fa_assembly.RAST.CDS.1799, bin55.fa_assembly.RAST.CDS.1470_mRNA, bin55.fa_assembly.RAST.CDS.1799_mRNA, bin55.fa_assembly.RAST.CDS.798_mRNA, bin55.fa_assembly.RAST.CDS.720_mRNA, bin55.fa_assembly.RAST.CDS.1222_mRNA, bin55.fa_assembly.RAST.CDS.775_mRNA, bin55.fa_assembly.RAST.CDS.457_mRNA, bin55.fa_assembly.RAST.CDS.429_mRNA, bin55.fa_assembly.RAST.CDS.1223_mRNA, bin55.fa_assembly.RAST.CDS.786, bin55.fa_assembly.RAST.CDS.420_mRNA, bin55.fa_assembly.RAST.CDS.69_mRNA, bin55.fa_assembly.RAST.CDS.1223, bin55.fa_assembly.RAST.CDS.432_mRNA, bin55.fa_assembly.RAST.CDS.476_mRNA, bin55.fa_assembly.RAST.CDS.1167, bin55.fa_assembly.RAST.CDS.1303, bin55.fa_assembly.RAST.CDS.9_mRNA, bin55.fa_assembly.RAST.CDS.749_mRNA, bin55.fa_assembly.RAST.CDS.1779, bin55.fa_assembly.RAST.CDS.430_mRNA, bin55.fa_assembly.RAST.CDS.422_mRNA, bin55.fa_assembly.RAST.CDS.896, bin55.fa_assembly.RAST.CDS.2133, bin55.fa_assembly.RAST.CDS.2043_mRNA, bin55.fa_assembly.RAST.CDS.422, bin55.fa_assembly.RAST.CDS.1174, bin55.fa_assembly.RAST.CDS.1173, bin55.fa_assembly.RAST.CDS.426, bin55.fa_assembly.RAST.CDS.477, bin55.fa_assembly.RAST.CDS.450, bin55.fa_assembly.RAST.CDS.766_mRNA, bin55.fa_assembly.RAST.CDS.475, bin55.fa_assembly.RAST.CDS.67, bin55.fa_assembly.RAST.CDS.451_mRNA, bin55.fa_assembly.RAST.CDS.67_mRNA, bin55.fa_assembly.RAST.CDS.141, bin55.fa_assembly.RAST.CDS.734, bin55.fa_assembly.RAST.CDS.737, bin55.fa_assembly.RAST.CDS.1463, bin55.fa_assembly.RAST.CDS.140, bin55.fa_assembly.RAST.CDS.582_mRNA, bin55.fa_assembly.RAST.CDS.582, bin55.fa_assembly.RAST.CDS.1505, bin55.fa_assembly.RAST.CDS.347, bin55.fa_assembly.RAST.CDS.347_mRNA, bin55.fa_assembly.RAST.CDS.115, bin55.fa_assembly.RAST.CDS.385, bin55.fa_assembly.RAST.CDS.338_mRNA, bin55.fa_assembly.RAST.CDS.115_mRNA, bin55.fa_assembly.RAST.CDS.1897, bin55.fa_assembly.RAST.CDS.936, bin55.fa_assembly.RAST.CDS.2004, bin55.fa_assembly.RAST.CDS.1347, bin55.fa_assembly.RAST.CDS.1333, bin55.fa_assembly.RAST.CDS.926_mRNA, bin55.fa_assembly.RAST.CDS.958, bin55.fa_assembly.RAST.CDS.936_mRNA, bin55.fa_assembly.RAST.CDS.7_mRNA, bin55.fa_assembly.RAST.CDS.926, bin55.fa_assembly.RAST.CDS.385_mRNA, bin55.fa_assembly.RAST.CDS.2001_mRNA, bin55.fa_assembly.RAST.CDS.927, bin55.fa_assembly.RAST.CDS.1968_mRNA, bin55.fa_assembly.RAST.CDS.1333_mRNA, bin55.fa_assembly.RAST.CDS.1776, bin55.fa_assembly.RAST.CDS.1968, bin55.fa_assembly.RAST.CDS.2004_mRNA, bin55.fa_assembly.RAST.CDS.879_mRNA, bin55.fa_assembly.RAST.CDS.1276_mRNA, bin55.fa_assembly.RAST.CDS.1276, bin55.fa_assembly.RAST.CDS.927_mRNA, bin55.fa_assembly.RAST.CDS.1897_mRNA, bin55.fa_assembly.RAST.CDS.879, bin55.fa_assembly.RAST.CDS.2001, bin55.fa_assembly.RAST.CDS.2005_mRNA, bin55.fa_assembly.RAST.CDS.1776_mRNA, bin55.fa_assembly.RAST.CDS.945_mRNA, bin55.fa_assembly.RAST.CDS.1347_mRNA, bin55.fa_assembly.RAST.CDS.7, bin55.fa_assembly.RAST.CDS.1286, bin55.fa_assembly.RAST.CDS.2005, bin55.fa_assembly.RAST.CDS.338, bin55.fa_assembly.RAST.CDS.945, bin55.fa_assembly.RAST.CDS.958_mRNA, bin55.fa_assembly.RAST.CDS.1020_mRNA, bin55.fa_assembly.RAST.CDS.975, bin55.fa_assembly.RAST.CDS.1020, bin55.fa_assembly.RAST.CDS.1981_mRNA, bin55.fa_assembly.RAST.CDS.1981, bin55.fa_assembly.RAST.CDS.1533_mRNA, bin55.fa_assembly.RAST.CDS.1533, bin55.fa_assembly.RAST.CDS.1534_mRNA, bin55.fa_assembly.RAST.CDS.1928_mRNA, bin55.fa_assembly.RAST.CDS.1534, bin55.fa_assembly.RAST.CDS.1928, bin55.fa_assembly.RAST.CDS.1318_mRNA, bin55.fa_assembly.RAST.CDS.1318, bin55.fa_assembly.RAST.CDS.839_mRNA, bin55.fa_assembly.RAST.CDS.1846_mRNA, bin55.fa_assembly.RAST.CDS.839, bin55.fa_assembly.RAST.CDS.1846, bin55.fa_assembly.RAST.CDS.1676, bin55.fa_assembly.RAST.CDS.1166, bin55.fa_assembly.RAST.CDS.517, bin55.fa_assembly.RAST.CDS.1265_mRNA, bin55.fa_assembly.RAST.CDS.517_mRNA, bin55.fa_assembly.RAST.CDS.116_mRNA, bin55.fa_assembly.RAST.CDS.263_mRNA, bin55.fa_assembly.RAST.CDS.337, bin55.fa_assembly.RAST.CDS.116, bin55.fa_assembly.RAST.CDS.1129, bin55.fa_assembly.RAST.CDS.1129_mRNA, bin55.fa_assembly.RAST.CDS.1166_mRNA, bin55.fa_assembly.RAST.CDS.263, bin55.fa_assembly.RAST.CDS.1265, bin55.fa_assembly.RAST.CDS.1130_mRNA, bin55.fa_assembly.RAST.CDS.1130, bin55.fa_assembly.RAST.CDS.337_mRNA, bin55.fa_assembly.RAST.CDS.1507, bin55.fa_assembly.RAST.CDS.1507_mRNA, bin55.fa_assembly.RAST.CDS.167, bin55.fa_assembly.RAST.CDS.167_mRNA, bin55.fa_assembly.RAST.CDS.913, bin55.fa_assembly.RAST.CDS.913_mRNA